AGORA2 Campylobacter coli H8: Methane metabolism
Organism: Campylobacter coli H8
3 reactions and 2 genes.

1. alpha,beta-Dihydroxyethyl-TPP:formaldehyde glycolaldehydetransferase
   alpha,beta-Dihydroxyethyl-ThDP + formaldehyde <=> glycerone + H+ + Thiamine diphosphate  (cytosol)
   Genes: WP_002778183.1

2. D-Xylulose-5-phosphate:formaldehyde glycolaldehydetransferase
   formaldehyde + D-xylulose 5-phosphate(2-) <=> glycerone + Glyceraldehyde 3-phosphate  (cytosol)
   Genes: WP_002778183.1

3. 5,10-Methylenetetrahydromethanopterin: NADP+ Oxidoreductase
   5,10-Methylenetetrahydromethanopterin + NADP+ <=> 5,10-Methenyl-5,6,7,8-tetrahydromethanopterin + NADPH  (cytosol)
   Genes: WP_002843261.1

Genes: WP_002778183.1, WP_002843261.1